Lipoic acid metabolism in Saccharomyces cerevisiae S288C
Subsystem of The Consensus Genome-Scale Metabolic Model of Yeast (vttresearch/Comp2GPR), a genome-scale metabolic model of Saccharomyces cerevisiae S288C. It holds 6 reactions and 3 genes.

- ATP + H+ + (R)-Lipoate => diphosphate + Lipoyl-AMP in the cytoplasm. Putative lipoate-protein ligase A (EC 6.3.1.20) (Altered inheritance rate of mitochondria protein 22), encoded by AIM22 [YJL046W]. added after new annotation (PR #142)
- ATP + (R)-Lipoate + Apoprotein => AMP + diphosphate + Protein N6-(lipoyl)lysine in the cytoplasm. [lipoyl-carrier protein]-L-lysine:lipoate ligase (AMP-forming) (EC 6.3.1.20), encoded by AIM22 [YJL046W]. added after new annotation (PR #142)
- octanoyl-ACP + Apoprotein <=> ACP1 + Protein N6-(octanoyl)lysine in the mitochondrion. octanoyl-[acp]:protein N6-octanoyltransferase (EC 2.3.1.181), encoded by LIP2 [YLR239C]. added after new annotation (PR #142)
- Apoprotein + Lipoyl-[acp] <=> ACP1 + Protein N6-(lipoyl)lysine in the mitochondrion. lipoyl-[acp]:protein N6-lipoyltransferase (EC 2.3.1.181), encoded by LIP2 [YLR239C]. added after new annotation (PR #142)
- 2 S-adenosyl-L-methionine + Protein N6-(octanoyl)lysine + 2 Sulfur donor <=> 2 L-methionine + Protein N6-(lipoyl)lysine + 2 5'-Deoxyadenosine in the mitochondrion. protein N6-(octanoyl)lysine:sulfur sulfurtransferase (EC 2.8.1.8), encoded by LIP5 [YOR196C]. added after new annotation (PR #142)
- octanoyl-ACP + 2 S-adenosyl-L-methionine + 2 Sulfur donor <=> 2 L-methionine + Lipoyl-[acp] + 2 5'-Deoxyadenosine in the mitochondrion. octanoyl-[acp]:sulfur sulfurtransferase (EC 2.8.1.8), encoded by LIP5 [YOR196C]. added after new annotation (PR #142)